Model_iJB785 (dwelkie/iJB785-Matlab-2016-PNAS): Sulfolipid biosynthesis
Organism: Synechococcus elongatus PCC 7942 = FACHB-805
3 reactions and 2 genes.

1. UDP-sulfoquinovose synthase, EC 3.13.1.1
   H+ + Sulfite + UDP-glucose => UDP-6-sulfoquinovose + H2O  (cytosol)
   Genes: Synpcc7942_0578

2. Sulfoquinovosyldiacylglycerol synthase(16:0/16:0)
   UDP-6-sulfoquinovose + 1,2-Diacyl-sn-glycerol(16:0/16:0) => UDP + H+ + Sulfoquinovosyl diacylglycerol(16:0/16:0)  (cytosol)
   Genes: Synpcc7942_0579

3. Sulfoquinovosyldiacylglycerol synthase(16:1(9Z)/16:0)
   UDP-6-sulfoquinovose + 1,2-Diacyl-sn-glycerol(16:1(9Z)/16:0) => UDP + H+ + Sulfoquinovosyl diacylglycerol(16:1(9Z)/16:0)  (cytosol)
   Genes: Synpcc7942_0579

Genes: Synpcc7942_0578, Synpcc7942_0579